Path2Models BMID000000141961: Novobiocin biosynthesis
Organism: Methanobacterium sp. (strain AL-21)
2 reactions and 4 genes.
The model assigns no subsystems; reactions are grouped by the KEGG pathway of their KEGG reaction, so a group may be only a fragment of its pathway. Arrows are two-way because the pipeline did not curate directions.

1. L-tyrosine:2-oxoglutarate aminotransferase, EC 2.6.1.1, 2.6.1.5, 2.6.1.57, 2.6.1.9
   2-oxoglutarate + L-tyrosine zwitterion <-> 3-(4-hydroxyphenyl)pyruvate + L-glutamate  (intracellular)
   Genes: Metbo_0713 or Metbo_2295

2. Prephenate:NAD+ oxidoreductase(decarboxylating), EC 1.3.1.12, 1.3.1.43, 1.3.1.52
   prephenate + NAD(+) <-> NADH(2-) + CO(2) + 3-(4-hydroxyphenyl)pyruvate  (intracellular)
   Genes: Metbo_2063 or MetaCyc_GI5U_2103_MONOMER